Pathway: Polyketide sugar unit biosynthesis - Escherichia coli O55:H7 RM12579 (EPEC)
KEGG pathway elr00523
Organism: Escherichia coli O55:H7 RM12579 (EPEC) (Prokaryotes > Bacteria > Enterobacteria > Escherichia)
Genes are placed on KEGG's reference pathway by orthology. The organism may not use every step.
Class: Metabolism > Metabolism of terpenoids and polyketides

dTDP-L-Rha biosynthesis, Glc-1P => dTDP-L-Rha (module M00793, partly present)
1. D-Glucose 1-phosphate => dTDP-glucose. dTTP + D-Glucose 1-phosphate <=> Diphosphate + dTDP-glucose (R02328, EC 2.7.7.24). Catalysed by glucose-1-phosphate thymidylyltransferase: ECO55CA74_21990.
2. dTDP-glucose => dTDP-4-oxo-6-deoxy-D-glucose. dTDP-glucose <=> dTDP-4-oxo-6-deoxy-D-glucose + H2O (R06513, EC 4.2.1.46). Catalysed by dTDP-glucose 4,6-dehydratase: ECO55CA74_21985.
3. dTDP-4-oxo-6-deoxy-D-glucose => dTDP-4-dehydro-beta-L-rhamnose. Reaction R06514. No gene is listed for this step.
4. dTDP-4-dehydro-beta-L-rhamnose => dTDP-L-rhamnose. Reaction R02777. No gene is listed for this step.

Compounds on the reference map, across all species
D-Glucose 1-phosphate; dTDP-4-dehydro-beta-L-rhamnose; dTDP-glucose; dTDP-6-deoxy-beta-L-talose; dTDP-L-rhamnose; dTDP-4-amino-4,6-dideoxy-D-glucose; dTDP-D-glucuronate; dTDP-3,4-dioxo-2,6-dideoxy-D-glucose; dTDP-D-fucose; dTDP-4-dimethylamino-4,6-dideoxy-5-C-methyl-D-allose; dTDP-4-oxo-5-C-methyl-L-rhamnose; dTDP-4-amino-4,6-dideoxy-5-C-methyl-D-allose; dTDP-4-oxo-6-deoxy-D-glucose; dTDP-3-oxo-6-deoxy-D-glucose; dTDP-3-oxo-4,6-dideoxy-D-glucose; dTDP-3-amino-3,4,6-trideoxy-D-glucose; dTDP-D-desosamine; dTDP-6-deoxy-D-allose; dTDP-3-methyl-4-oxo-2,6-dideoxy-L-allose; dTDP-L-mycarose; Maltol; dTDP-L-megosamine; dTDP-L-olivose; dTDP-L-oleandrose; dTDP-4-oxo-2,6-dideoxy-D-glucose; dTDP-3-amino-3,6-dideoxy-D-glucose; dTDP-4-oxo-6-deoxy-D-allose; dTDP-4-oxo-2,6-dideoxy-L-mannose; dTDP-4-oxo-2,6-dideoxy-D-allose; dTDP-D-mycaminose; dTDP-3-amino-2,3,6-trideoxy-4-keto-D-glucose; dTDP-5-dimethyl-L-lyxose; dTDP-3-oxo-2,6-dideoxy-D-glucose; dTDP-2,6-dideoxy-D-kanosamine; dTDP-D-angolosamine; dTDP-4-oxo-2,3,6-trideoxy-D-glucose; dTDP-4-amino-2,3,4,6-tetradeoxy-D-glucose; dTDP-D-forosamine; dTDP-3-methyl-4-oxo-2,6-dideoxy-D-glucose; dTDP-3-amino-3,6-dideoxy-alpha-D-galactopyranose; dTDP-3-dimethylamino-3,6-dideoxy-alpha-D-galactopyranose; dTDP-3-dehydro-6-deoxy-alpha-D-galactopyranose; dTDP-3-acetamido-3,6-dideoxy-alpha-D-galactopyranose; dTDP-alpha-D-fucofuranose; dTDP-3-O-methyl-4-oxo-2,6-dideoxy-L-mannose; dTDP-3-N,N-dimethylamino-2,3,6-trideoxy-4-keto-D-glucose; dTDP-3-N,N-dimethylamino-4-oxo-2,3,6-trideoxy-L-allose; dTDP-4-hydroxyamino-4,6-dideoxy-alpha-D-glucose; dTDP-4-deoxy-4-thio-alpha-D-digitoxose; dTDP-3-O-methyl-beta-L-rhamnose; dTDP-4-oxo-alpha-D-xylose; dTDP-4-oxo-2-deoxy-alpha-D-pentos-2-ene; dTDP-4-oxo-2-deoxy-beta-L-xylose; dTDP-4-amino-2,4-dideoxy-beta-L-xylose; dTDP-4-methylamino-2,4-dideoxy-beta-L-xylose; dTDP-4-ethylamino-3-O-methyl-2,4-dideoxy-L-threo-pentopyranose; dTDP-3-methyl-4-oxo-alpha-D-ribopyranose; dTDP-madurosamine

Related pathways
- Novobiocin biosynthesis; Amino sugar and nucleotide sugar metabolism; Streptomycin biosynthesis
